Path2Models BMID000000142619: Streptomycin biosynthesis
Organism: Mycobacterium smegmatis JS623
9 reactions and 12 genes.
The model assigns no subsystems; reactions are grouped by the KEGG pathway of their KEGG reaction, so a group may be only a fragment of its pathway. Arrows are two-way because the pipeline did not curate directions.

1. ATP:D-glucose 6-phosphotransferase, EC 2.7.1.1, 2.7.1.2
   H(+) + beta-D-glucose 6-phosphate(2-) + ADP <=> ATP + D-glucopyranose  (intracellular)
   Genes: Mycsm_00952

2. 1D-myo-inositol-3-phosphate lyase (isomerizing), EC 5.5.1.4
   beta-D-glucose 6-phosphate(2-) <=> 1D-myo-inositol 3-phosphate(2-)  (intracellular)
   Genes: Mycsm_06478

3. 1D-myo-Inositol 3-phosphate phosphohydrolase, EC 3.1.3.25
   H2O + 1D-myo-inositol 3-phosphate(2-) <=> myo-inositol + phosphate  (intracellular)
   Genes: Mycsm_02600 or Mycsm_02973

4. myo-Inositol:NAD+ 2-oxidoreductase, EC 1.1.1.18
   H(+) + NADH(2-) + 2,4,6/3,5-pentahydroxycyclohexanone <=> myo-inositol + NAD(+)  (intracellular)
   Genes: Mycsm_04227 or Mycsm_04245

5. dTDP-6-deoxy-L-talose:NADP+ 4-oxidoreductase, EC 1.1.1.133, 1.1.1.134
   H(+) + dTDP-4-dehydro-6-deoxy-L-mannose(2-) + NADPH <=> NADP(+) + dTDP-6-deoxy-beta-L-mannose  (intracellular)
   Genes: Mycsm_01366

6. dTDP-4-dehydro-6-deoxy-D-glucose 3,5-epimerase, EC 5.1.3.13
   dTDP-4-dehydro-6-deoxy-L-mannose(2-) <=> dTDP-4-dehydro-6-deoxy-alpha-D-glucose  (intracellular)
   Genes: Mycsm_01068

7. dTDPglucose 4,6-hydro-lyase, EC 4.2.1.46
   H2O + dTDP-4-dehydro-6-deoxy-alpha-D-glucose <=> dTDP-alpha-D-glucose  (intracellular)
   Genes: Mycsm_01069

8. dTTP:alpha-D-glucose-1-phosphate thymidylyltransferase, EC 2.7.7.24, 2.7.7.33
   H(+) + diphosphate(3-) + dTDP-alpha-D-glucose <=> H(+) + dTTP(3-) + alpha-D-glucose 1-phosphate(2-)  (intracellular)
   Genes: Mycsm_00330 or Mycsm_00350

9. alpha-D-Glucose 1-phosphate 1,6-phosphomutase, EC 5.4.2.2, 5.4.2.5
   beta-D-glucose 6-phosphate(2-) <=> alpha-D-glucose 1-phosphate(2-)  (intracellular)
   Genes: Mycsm_01732